One subsystem of Automatically generated model for Zebrafish-Liver-wt - Zebrafish-Liver-wt (SimonLammmm/ad-pd-retinoid), a genome-scale metabolic model of an organism or community that the file does not name: 22 reactions.
The model file names no subsystems; reactions are grouped by the subsystem or pathway that their identifiers have in BiGG, VMH, KEGG or MetaCyc, so a group may be only a fragment of its pathway.

1. ATP:UDP phosphotransferase [nuclear membrane], EC 2.7.4.6
   ATP + UDP ⇌ ADP + UTP  (cytoplasm)

2. UTP:cytidine 5'-phosphotransferase [cytosol], EC 2.7.1.48
   UTP + Cytidine → UDP + CMP  (cytoplasm)

3. Uridine triphosphate pyrophosphohydrolase [cytosol], EC 3.6.1.19
   H2O + UTP → Diphosphate + UMP  (cytoplasm)

4. ATP:UDP phosphotransferase [mitochondrial inner membrane], EC 2.7.4.6
   ATP + UDP ⇌ ADP + UTP  (mitochondrial matrix)

5. GTP:cytidine 5'-phosphotransferase [cytosol], EC 2.7.1.48
   GTP + Cytidine → GDP + CMP  (cytoplasm)

6. CTP phosphohydrolase [plasma membrane], EC 3.6.1.5
   H2O + CTP → Phosphate + CDP  (extracellular space)

7. CDP phosphohydrolase [plasma membrane], EC 3.6.1.5
   H2O + CDP → Phosphate + CMP  (extracellular space)

8. ATP:CDP phosphotransferase [nuclear membrane], EC 2.7.4.6
   ATP + CDP ⇌ ADP + CTP  (cytoplasm)

9. ATP:CDP phosphotransferase [mitochondrial inner membrane], EC 2.7.4.6
   ATP + CDP ⇌ ADP + CTP  (mitochondrial matrix)

10. ITP:uridine 5'-phosphotransferase [cytosol], EC 2.7.1.48
   ITP + Uridine → IDP + UMP  (cytoplasm)

11. ATP:thymidine 5'-phosphotransferase [mitochondria], EC 2.7.1.21
   ATP + Thymidine → ADP + DTMP  (mitochondrial matrix)

12. (S)-dihydroorotate:quinone oxidoreductase [cytosol], EC 1.3.5.2
   (S)-Dihydroorotate [cytoplasm] + Ubiquinone [mitochondrial matrix] → Orotate [cytoplasm] + Ubiquinol [mitochondrial matrix]

13. ATP:dTDP phosphotransferase [nuclear membrane], EC 2.7.4.6
   ATP + DTDP ⇌ ADP + DTTP  (cytoplasm)

14. ATP:dTDP phosphotransferase [mitochondrial inner membrane], EC 2.7.4.6
   ATP + DTDP ⇌ ADP + DTTP  (mitochondrial matrix)

15. dTTP nucleotidohydrolase [plasma membrane], EC 3.6.1.5
   H2O + DTTP → Phosphate + DTDP  (extracellular space)

16. dTDP phosphohydrolase [plasma membrane], EC 3.6.1.5
   H2O + DTDP → Phosphate + DTMP  (extracellular space)

17. Thymidylate 5'-phosphohydrolase [plasma membrane], EC 3.1.3.5
   H2O + DTMP → Phosphate + Thymidine  (extracellular space)

18. ATP:deoxyuridine 5'-phosphotransferase [mitochondria], EC 2.7.1.21
   ATP + Deoxyuridine → ADP + DUMP  (mitochondrial matrix)

19. ATP:dCDP phosphotransferase [nuclear membrane], EC 2.7.4.6
   ATP + DCDP ⇌ ADP + DCTP  (cytoplasm)

20. ATP:dCDP phosphotransferase [mitochondrial inner membrane], EC 2.7.4.6
   ATP + DCDP ⇌ ADP + DCTP  (mitochondrial matrix)

21. ATP:dUDP phosphotransferase [nuclear membrane], EC 2.7.4.6
   ATP + DUDP ⇌ ADP + DUTP  (cytoplasm)

22. ATP:dUDP phosphotransferase [mitochondrial inner membrane], EC 2.7.4.6
   ATP + DUDP ⇌ ADP + DUTP  (mitochondrial matrix)

Subsystem: Pyrimidine metabolism